Cardiolipin Biosynthesis CL(18:2(9Z,12Z)/18:3(9Z,12Z,15Z)/20:1(11Z)/20:1(11Z)) (SMP0081977, PW082993)

Organism: Arabidopsis thaliana
Category: Metabolic

Summary:
Cardiolipin (CL) is an important component of the inner mitochondrial membrane, and it is essential for the optimal function of numerous enzymes that are involved in mitochondrial energy metabolism (Wikipedia). Cardiolipin biosynthesis occurs mainly in the mitochondria. All membrane-localized enzymes are coloured dark green in the image. First, dihydroxyacetone phosphate (or glycerone phosphate) from glycolysis is used by the chloroplastic enzyme glycerol-3-phosphate dehydrogenase [NAD(+)] to synthesize sn-glycerol 3-phosphate. Second, the mitochondrial enzyme glycerol-3-phosphate acyltransferase esterifies an acyl-group to the sn-1 position of sn-glycerol 3-phosphate to form 1-acyl-sn-glycerol 3-phosphate (lysophosphatidic acid or LPA). Third, the enzyme 1-acyl-sn-glycerol-3-phosphate acyltransferase converts LPA into phosphatidic acid (PA or 1,2-diacyl-sn-glycerol 3-phosphate) by esterifying an acyl-group to the sn-2 position of the glycerol backbone. PA is then transferred to the inner mitochondrial membrane to continue cardiolipin synthesis. Fourth, magnesium-dependent phosphatidate cytidylyltransferase catalyzes the conversion of PA into CDP-diacylglycerol. Fifth, CDP-diacylglycerol--glycerol-3-phosphate 3-phosphatidyltransferase synthesizes phosphatidylglycerophosphate (PGP). Sixth, phosphatidylglycerophosphatase and protein-tyrosine phosphatase dephosphorylates PGP to form phosphatidylglycerol (PG). Last, cardiolipin synthase catalyzes the synthesis of cardiolipin by transferring a phosphatidyl group from a second CDP-diacylglycerol to PG. It requires a divalent metal cation cofactor.

Reactions and transport:
1. NADH + Dihydroxyacetone phosphate + Hydrogen Ion => NAD + Glycerol 3-phosphate; catalysed by Glycerol-3-phosphate dehydrogenase [NAD(+)], chloroplastic (DHAPRD)
2. Linoleoyl-CoA + Glycerol 3-phosphate => Coenzyme A + LPA(18:2(9Z,12Z)/0:0); catalysed by glycerol-3-phosphate acyltransferase 1 (GPAT1)
3. alpha-Linolenoyl-CoA + LPA(18:2(9Z,12Z)/0:0) => PA(18:2(9Z,12Z)/18:3(9Z,12Z,15Z)) + Coenzyme A; catalysed by 1-acyl-sn-glycerol-3-phosphate acyltransferase 3 (LPAT3)
4. Transport: PA(18:2(9Z,12Z)/18:3(9Z,12Z,15Z)) [Mitochondrial Outer Membrane] => PA(18:2(9Z,12Z)/18:3(9Z,12Z,15Z)) [Mitochondrial Inner Membrane]
5. PA(18:2(9Z,12Z)/18:3(9Z,12Z,15Z)) + Cytidine triphosphate => CDP-DG(18:2(9Z,12Z)/18:3(9Z,12Z,15Z)) + Pyrophosphate; catalysed by Phosphatidate cytidylyltransferase 1 (CDS1); EC 2.7.7.41
6. CDP-DG(18:2(9Z,12Z)/18:3(9Z,12Z,15Z)) + Glycerol 3-phosphate => Cytidine monophosphate + PGP(18:2(9Z,12Z)/18:3(9Z,12Z,15Z)); catalysed by CDP-diacylglycerol--glycerol-3-phosphate 3-phosphatidyltransferase 1, chloroplastic (PGP1); EC 2.7.8.5
7. Water + PGP(18:2(9Z,12Z)/18:3(9Z,12Z,15Z)) => PG(18:2(9Z,12Z)/18:3(9Z,12Z,15Z)) + Phosphate; catalysed by Putative dual specificity protein phosphatase DSP8 (AT2G35680)
8. PG(18:2(9Z,12Z)/18:3(9Z,12Z,15Z)) + CDP-DG(20:1(11Z)/20:1(11Z)) => Cytidine monophosphate + CL(18:2(9Z,12Z)/18:3(9Z,12Z,15Z)/20:1(11Z)/20:1(11Z)); catalysed by Cardiolipin synthase (CMP-forming), mitochondrial (CLS)

Linked pathways:
Glycolysis via Dihydroxyacetone phosphate

Proteins:
Cardiolipin synthase (CMP-forming), mitochondrial (CLS, Q93YW7); Phosphatidate cytidylyltransferase 1 (CDS1, O04928); 1-acyl-sn-glycerol-3-phosphate acyltransferase 3 (LPAT3, Q9SYC8); Putative dual specificity protein phosphatase DSP8 (AT2G35680, Q9ZQP1); glycerol-3-phosphate acyltransferase 1 (GPAT1, Q9SHJ5); CDP-diacylglycerol--glycerol-3-phosphate 3-phosphatidyltransferase 1, chloroplastic (PGP1, O80952); Glycerol-3-phosphate dehydrogenase [NAD(+)] 1, chloroplastic (DHAPRD, Q9SCX9)

Metabolites:
CDP-DG(18:2(9Z,12Z)/18:3(9Z,12Z,15Z)); CDP-DG(20:1(11Z)/20:1(11Z)); CL(18:2(9Z,12Z)/18:3(9Z,12Z,15Z)/20:1(11Z)/20:1(11Z)); Coenzyme A; Cytidine monophosphate; Cytidine triphosphate; Dihydroxyacetone phosphate; Glycerol 3-phosphate; Hydrogen Ion; LPA(18:2(9Z,12Z)/0:0); Linoleoyl-CoA; NAD; NADH; PA(18:2(9Z,12Z)/18:3(9Z,12Z,15Z)); PG(18:2(9Z,12Z)/18:3(9Z,12Z,15Z)); PGP(18:2(9Z,12Z)/18:3(9Z,12Z,15Z)); Phosphate; Pyrophosphate; Water; alpha-Linolenoyl-CoA

References:
PMID 22409430, PMID 22303259